Glycerolipid metabolism in an organism or community that the file does not name
Subsystem of SRR9220463.asm1 (Gibbons-Lab/2021_microbiome_course_data), a genome-scale metabolic model of an organism or community that the file does not name. It holds 3 reactions and 11 genes.
The model file names no subsystems; reactions are grouped by the subsystem or pathway that their identifiers have in BiGG, VMH, KEGG or MetaCyc, so a group may be only a fragment of its pathway.

- D-Glyceraldehyde + H+ + NADPH <=> Glycerol + NADP+ in the cytosol. Alcohol dehydrogenase  glycerol  NADP (EC 1.1.1.2, 1.1.1.21, 1.1.1.372, 1.1.1.72), encoded by k141_148_7 or k141_158_46 or k141_209_45 or k141_23_20 or k141_258_159 or k141_32_93.
- ATP + Dihydroxyacetone => ADP + Dihydroxyacetone phosphate + H+ in the cytosol. Dihydroxyacetone kinase (EC 2.7.1.29), encoded by k141_215_17 or k141_65_38.
- D-Glyceraldehyde + H2O + NAD+ => (R)-Glycerate + 2 H+ + NADH in the cytosol. D-Glyceraldehyde dehydrogenase (EC 1.2.1.3), encoded by k141_158_29 or k141_209_44 or k141_258_135.